Pyrimidine metabolism - Prochlorococcus marinus NATL1A
KEGG pathway pme00240
Organism: Prochlorococcus marinus NATL1A (Prokaryotes > Bacteria > Cyanobacteriota > Prochlorococcus)
Projected from a reference pathway through KEGG orthologs, so not all of it need apply to this organism.
Class: Metabolism > Nucleotide metabolism

Pyrimidine ribonucleotide biosynthesis, UMP => UDP/UTP,CDP/CTP (module M00052, complete in this genome)
1) UMP <=> UDP. ATP + UMP <=> ADP + UDP (R00158, EC 2.7.4.22). Catalysed by uridylate kinase: pyrH (NATL1_05791).
2) UDP <=> UTP. ATP + UDP <=> ADP + UTP (R00156, EC 2.7.4.6). Catalysed by nucleoside-diphosphate kinase: ndk (NATL1_00601).
3) UTP => CTP. ATP + UTP + Ammonia <=> ADP + Orthophosphate + CTP (R00571, EC 6.3.4.2). Catalysed by CTP synthase: pyrG (NATL1_21631). Alternatively: ATP + UTP + L-Glutamine + H2O <=> ADP + Orthophosphate + CTP + L-Glutamate (R00573, EC 6.3.4.2). Catalysed by CTP synthase: pyrG.
4) CTP <=> CDP. ATP + CDP <=> ADP + CTP (R00570, EC 2.7.4.6). Catalysed by nucleoside-diphosphate kinase: ndk.

De novo pyrimidine biosynthesis, glutamine (+ PRPP) => UMP (module M00051, partly present)
1) L-Glutamine => Carbamoyl phosphate. 2 ATP + L-Glutamine + HCO3- + H2O <=> 2 ADP + Orthophosphate + L-Glutamate + Carbamoyl phosphate (R00575, EC 6.3.5.5). Catalysed by carbamoyl-phosphate synthase large subunit: carB (NATL1_08931); carbamoyl-phosphate synthase small subunit: carA (NATL1_09281).
2) Carbamoyl phosphate => N-Carbamoyl-L-aspartate. Carbamoyl phosphate + L-Aspartate <=> Orthophosphate + N-Carbamoyl-L-aspartate (R01397, EC 2.1.3.2). Catalysed by aspartate carbamoyltransferase catalytic subunit: pyrB (NATL1_03121).
3) N-Carbamoyl-L-aspartate <=> (S)-Dihydroorotate. (S)-Dihydroorotate + H2O <=> N-Carbamoyl-L-aspartate (R01993, EC 3.5.2.3). Catalysed by dihydroorotase: NATL1_06241.
4) (S)-Dihydroorotate <=> Orotate. (S)-Dihydroorotate + Quinone <=> Orotate + Hydroquinone (R01868, EC 1.3.5.2). Catalysed by dihydroorotate dehydrogenase: pyrD (NATL1_02751).
5) Orotate + 5-Phospho-alpha-D-ribose 1-diphosphate <=> Orotidine 5'-phosphate. Orotidine 5'-phosphate + Diphosphate <=> Orotate + 5-Phospho-alpha-D-ribose 1-diphosphate (R01870, EC 2.4.2.10). Catalysed by orotate phosphoribosyltransferase: pyrE (NATL1_03551).
6) Orotidine 5'-phosphate => UMP. Orotidine 5'-phosphate <=> UMP + CO2 (R00965, EC 4.1.1.23). Catalysed by orotidine-5'-phosphate decarboxylase: pyrF (NATL1_17551).

Pyrimidine deoxyribonucleotide biosynthesis, UDP => dTTP (module M00938, partly present)
1) UDP => dUDP. Reaction R02018. No gene is listed for this step.
2) dUDP <=> dUTP. ATP + dUDP <=> ADP + dUTP (R02331, EC 2.7.4.6). Catalysed by nucleoside-diphosphate kinase: ndk.
3) dUTP => dUMP. Reaction R02100. No gene is listed for this step.
4) dUMP => dTMP. 5,10-Methylenetetrahydrofolate + dUMP + NADPH + H+ <=> Tetrahydrofolate + dTMP + NADP+ (R06613, EC 2.1.1.148). Catalysed by thymidylate synthase (FAD): thy1 (NATL1_03211).
5) dTMP => dTDP. ATP + dTMP <=> ADP + dTDP (R02094, EC 2.7.4.9). Catalysed by dTMP kinase: tmk (NATL1_02021).
6) dTDP <=> dTTP. ATP + dTDP <=> ADP + dTTP (R02093, EC 2.7.4.6). Catalysed by nucleoside-diphosphate kinase: ndk.

Further reactions
  Uracil => UMP. UMP + Diphosphate <=> Uracil + 5-Phospho-alpha-D-ribose 1-diphosphate (R00966, EC 2.4.2.9). Catalysed by uracil phosphoribosyltransferase: upp (NATL1_08141); pyrimidine operon attenuation protein / uracil phosphoribosyltransferase: NATL1_18331.
  UMP => Uridine. UMP + H2O <=> Uridine + Orthophosphate (R00963, EC 3.1.3.5). Catalysed by 5'/3'-nucleotidase: surE (NATL1_16901).
  Uridine => UMP. ATP + Uridine <=> ADP + UMP (R00964, EC 2.7.1.48). Catalysed by uridine kinase: NATL1_10701.
  Uridine => UMP. UTP + Uridine <=> UDP + UMP (R00967). Catalysed by uridine kinase: NATL1_10701.
  Uridine => UMP. GTP + Uridine <=> GDP + UMP (R00968, EC 2.7.1.48). Catalysed by uridine kinase: NATL1_10701.
  Uridine => UMP. ITP + Uridine <=> IDP + UMP (R00970). Catalysed by uridine kinase: NATL1_10701.
  Uridine => UMP. dGTP + Uridine <=> dGDP + UMP (R01880). Catalysed by uridine kinase: NATL1_10701.
  Uridine => UMP. dTTP + Uridine <=> dTDP + UMP (R02097). Catalysed by uridine kinase: NATL1_10701.
  Uridine => UMP. dCTP + Uridine <=> dCDP + UMP (R02327). Catalysed by uridine kinase: NATL1_10701.
  Uridine => UMP. dUTP + Uridine <=> dUDP + UMP (R02332). Catalysed by uridine kinase: NATL1_10701.
  dUMP => dUDP. ATP + dUMP <=> ADP + dUDP (R02098, EC 2.7.4.9). Catalysed by dTMP kinase: tmk.
  dUMP => Deoxyuridine. dUMP + H2O <=> Deoxyuridine + Orthophosphate (R02102, EC 3.1.3.5). Catalysed by 5'/3'-nucleotidase: surE.
  dTMP => Thymidine. dTMP + H2O <=> Thymidine + Orthophosphate (R01569, EC 3.1.3.5). Catalysed by 5'/3'-nucleotidase: surE.
  dTTP => dTMP. dTTP + H2O <=> dTMP + Diphosphate (R11323, EC 3.6.1.-). Catalysed by nucleoside triphosphate pyrophosphatase: maf (NATL1_16091).
  UTP => UMP. UTP + H2O <=> UMP + Diphosphate (R00662, EC 3.6.1.-). Catalysed by nucleoside triphosphate pyrophosphatase: maf.
  UTP => dUTP. dUTP + Thioredoxin disulfide + H2O <=> UTP + Thioredoxin (R02023, EC 1.17.4.2). Catalysed by ribonucleotide reductase, class II: nrdJ (NATL1_07181).
  CTP => CMP. CTP + H2O <=> CMP + Diphosphate (R00515, EC 3.6.1.-). Catalysed by nucleoside triphosphate pyrophosphatase: maf.
  Cytosine => Uracil. Cytosine + H2O <=> Uracil + Ammonia (R00974, EC 3.5.4.1). Catalysed by cytosine/creatinine deaminase: codA (NATL1_17241).
  Cytidine => CMP. ATP + Cytidine <=> ADP + CMP (R00513, EC 2.7.1.48). Catalysed by uridine kinase: NATL1_10701.
  CMP => Cytidine. CMP + H2O <=> Cytidine + Orthophosphate (R00511, EC 3.1.3.5). Catalysed by 5'/3'-nucleotidase: surE.
  Cytidine => CMP. UTP + Cytidine <=> UDP + CMP (R00516). Catalysed by uridine kinase: NATL1_10701.
  CMP <=> CDP. ATP + CMP <=> ADP + CDP (R00512, EC 2.7.4.25). Catalysed by pantoate ligase / CMP/dCMP kinase: cmk (NATL1_20401).
  dCDP <=> dCTP. ATP + dCDP <=> ADP + dCTP (R02326, EC 2.7.4.6). Catalysed by nucleoside-diphosphate kinase: ndk.
  dCMP => Deoxycytidine. dCMP + H2O <=> Deoxycytidine + Orthophosphate (R01664, EC 3.1.3.5). Catalysed by 5'/3'-nucleotidase: surE.
  dCMP <=> dCDP. ATP + dCMP <=> ADP + dCDP (R01665, EC 2.7.4.25). Catalysed by pantoate ligase / CMP/dCMP kinase: cmk.
  2'-Deoxy-5-hydroxymethylcytidine-5'-diphosphate => 2'-Deoxy-5-hydroxymethylcytidine-5'-triphosphate. 2'-Deoxy-5-hydroxymethylcytidine-5'-diphosphate + ATP <=> 2'-Deoxy-5-hydroxymethylcytidine-5'-triphosphate + ADP (R00139, EC 2.7.4.6). Catalysed by nucleoside-diphosphate kinase: ndk.
  dCTP => dUTP. dCTP + H2O <=> dUTP + Ammonia (R02325, EC 3.5.4.13). Catalysed by dCTP deaminase: dcd (NATL1_03221).
  Cytidine => CMP. GTP + Cytidine <=> GDP + CMP (R00517, EC 2.7.1.48). Catalysed by uridine kinase: NATL1_10701.
  Cytidine => CMP. dATP + Cytidine <=> dADP + CMP (R01548). Catalysed by uridine kinase: NATL1_10701.
  Cytidine => CMP. dGTP + Cytidine <=> dGDP + CMP (R02091). Catalysed by uridine kinase: NATL1_10701.
  Cytidine => CMP. dCTP + Cytidine <=> dCDP + CMP (R02371). Catalysed by uridine kinase: NATL1_10701.
  Cytidine => CMP. dUTP + Cytidine <=> dUDP + CMP (R02372). Catalysed by uridine kinase: NATL1_10701.
  CTP => dCTP. dCTP + Thioredoxin disulfide + H2O <=> CTP + Thioredoxin (R02022, EC 1.17.4.2). Catalysed by ribonucleotide reductase, class II: nrdJ.
  5-Methylcytosine => Thymine. 5-Methylcytosine + H2O <=> Thymine + Ammonia (R01411, EC 3.5.4.1). Catalysed by cytosine/creatinine deaminase: codA.
  3'-UMP => Uridine. 3'-UMP + H2O <=> Uridine + Orthophosphate (R01877, EC 3.1.3.6). Catalysed by 5'/3'-nucleotidase: surE.
  3'-CMP => Cytidine. 3'-CMP + H2O <=> Cytidine + Orthophosphate (R02370, EC 3.1.3.6). Catalysed by 5'/3'-nucleotidase: surE.

Compounds on the reference map, across all species
UDP; DNA; RNA; CMP; CTP; L-Glutamine; UTP; Urea; beta-Alanine; UMP; Uracil; CDP; 5-Phospho-alpha-D-ribose 1-diphosphate; Carbamoyl phosphate; Thymine; Thymidine; 3-Oxopropanoate; dCMP; Orotate; Uridine; (S)-Dihydroorotate; dTDP; dTMP; dUMP; Cytosine; Malonate; 5,6-Dihydrouracil; N-Carbamoyl-L-aspartate; dCTP; dTTP; dUTP; Cytidine; Deoxyuridine; 2-Deoxy-D-ribose 1-phosphate; dCDP; Barbiturate; Deoxycytidine; 3',5'-Cyclic CMP; 3-Hydroxypropanoate; Orotidine 5'-phosphate; Pseudouridine 5'-phosphate; (R)-3-Amino-2-methylpropanoate; dUDP; 3'-UMP; Carbamate; Pseudouridine; Methylmalonate; 2',3'-Cyclic CMP; 2',3'-Cyclic UMP; 5-Methylcytosine; 3-Ureidopropionate; 5-Hydroxymethyldeoxycytidylate; 5-Methylbarbiturate; 3'-CMP; P1,P4-Bis(5'-uridyl) tetraphosphate; 2'-Deoxy-5-hydroxymethylcytidine-5'-diphosphate; 2'-Deoxy-5-hydroxymethylcytidine-5'-triphosphate; 3-Oxo-3-ureidopropanoate; (Z)-3-Ureidoacrylate peracid; (Z)-3-Peroxyaminoacrylate; Aminoacrylate; Ureidoacrylate; 3-Oxo-3-ureidoisobutyrate; (R)-5,6-Dihydrothymine; (R)-3-Ureidoisobutyrate; 3',5'-Cyclic UMP

Modules complete in this genome
  Pyrimidine ribonucleotide biosynthesis, UMP => UDP/UTP,CDP/CTP (M00052)

Related pathways
  Pentose phosphate pathway; Arginine biosynthesis; Alanine, aspartate and glutamate metabolism; Valine, leucine and isoleucine degradation; beta-Alanine metabolism
